Generated from BioCyc Pathway/Genome Database (ErlonMendes/Engenharia-Quimica-MATLAB): (5Z)-dodecenoate biosynthesis I
Organism: Clostridium acetobutylicum ATCC 824
5 reactions and 7 genes.

reaction | equation | compartment | EC | gene rule | PMID
5.3.3.14-RXN | a trans-delta2-decenoyl-[acp] -> a cis-delta3-decenoyl-[acp] | CCO-CYTOSOL | 5.3.3.14 | - | -
RXN0-2141 | a cis-delta3-decenoyl-[acp] + a malonyl-[acp] + H+ -> a 3-oxo-cis-delta5-dodecenoyl-[acp] + a holo-[acyl-carrier protein] + CO2 | CCO-CYTOSOL | - | (CA_P0088) or (CA_C0814) or (CA_C2008) or (CA_C2011) | -
RXN0-2142 | a 3-oxo-cis-delta5-dodecenoyl-[acp] + NADPH + H+ -> a (3R)-hydroxy cis delta5-dodecenoyl-[acp] + NADP+ | CCO-CYTOSOL | 1.1.1.100 | (CA_C3462) or (CA_C2626) or (CA_C3574) | -
RXN0-2144 | a (3R)-hydroxy cis delta5-dodecenoyl-[acp] -> H2O + a trans-delta3-cis-delta5-dodecenoyl-[acp] | CCO-CYTOSOL | 4.2.1.59 | - | -
RXN0-2145 | a trans-delta3-cis-delta5-dodecenoyl-[acp] + NADH + H+ -> NAD+ + a cis-delta5-dodecenoyl-[acp] | CCO-CYTOSOL | 1.3.1.9 | - | -